AGORA2 Bacillus cereus m1293: Naphthalene degradation
Organism: Bacillus cereus m1293
5 reactions and 5 genes.

1. salicylate,NADH:oxygen oxidoreductase (HSNOOX), EC 1.14.13.1
   4-Hydroxymethylsalicylate + 2 H+ + NADH + O2 => 4-Hydroxymethylcatechol + CO2 + H2O + NAD+  (cytosol)
   Genes: BCERE0001_RS10315

2. salicylate,NADH:oxygen oxidoreductase (MCREAOOX), EC 1.14.13.1
   2 H+ + m-Cresotic acid + NADH + O2 => 4-Methylcatechol + CO2 + H2O + NAD+  (cytosol)
   Genes: BCERE0001_RS10315

3. Spore photoproduct lyase (EC 4.1.99.-) (NP2MSUCCS)
   2-Methylnaphthalene + Fumarate => Naphthyl-2-methyl-succinic acid  (cytosol)
   Genes: WP_000802117.1 or BCERE0001_RS19850

4. Acetyl-CoA:acetoacetyl-CoA transferase, alpha subunit (EC 2.8.3.8) (SNCOAT), EC 2.8.3.-
   Naphthyl-2-methyl-succinic acid + Succinyl-CoA <=> Naphthyl-2-methyl-succinyl-CoA + Succinate  (cytosol)
   Genes: BCERE0001_RS11225 and BCERE0001_RS11220

5. salicylate,NADH:oxygen oxidoreductase (SNOOX), EC 1.14.13.1
   3-Methylsalicylate + 2 H+ + NADH + O2 => 3-Methylcatechol + CO2 + H2O + NAD+  (cytosol)
   Genes: BCERE0001_RS10315